One subsystem of iYL1228 strain model KP12796, a genome-scale metabolic model of Klebsiella pneumoniae strain KP12796: 8 reactions and 21 genes.

- Acetate + ATP C10H12N5O13P3 ⇌ Acetyl phosphate + ADP C10H12N5O10P2 in the cytosol. Acetate kinase (EC 2.7.2.1, 2.7.2.15), encoded by purT or ackA or tdcD.
- Acetyl-CoA + Phosphate ⇌ Acetyl phosphate + Coenzyme A in the cytosol. Phosphotransacetylase (EC 2.3.1.8), encoded by eutI or pta.
- Acetate + ATP C10H12N5O13P3 + Coenzyme A → Acetyl-CoA + AMP C10H12N5O7P + Diphosphate in the cytosol. Acetyl-CoA synthetase (EC 6.2.1.1), encoded by acs.
- Acetaldehyde + Coenzyme A + Nicotinamide adenine dinucleotide ⇌ Acetyl-CoA + H+ + Nicotinamide adenine dinucleotide - reduced in the cytosol. Acetaldehyde dehydrogenase (acetylating) (EC 1.2.1.10), encoded by adhE or mhpF.
- Ethanol + Nicotinamide adenine dinucleotide ⇌ Acetaldehyde + H+ + Nicotinamide adenine dinucleotide - reduced in the cytosol. Alcohol dehydrogenase (ethanol) (EC 1.1.1.1, 1.1.1.71), encoded by adhE or KPN_01952.
- D-Lactate + Nicotinamide adenine dinucleotide ⇌ H+ + Nicotinamide adenine dinucleotide - reduced + Pyruvate in the cytosol. D-lactate dehydrogenase (EC 1.1.1.28), encoded by ldhA or dld.
- Coenzyme A + Pyruvate → Acetyl-CoA + Formate in the cytosol. Pyruvate formate lyase (EC 2.3.1.54), encoded by (yfiD and pflA) or (pflB and pflA) or (yfiD and pflA and pflB).
- Formate + H+ → CO2 + Hydrogen in the cytosol. Formate-hydrogen lyase, encoded by hycE and fdhF and hycF and hycB and hycC and hycG and hycD.

Genes: adhE, mhpF, purT, ackA, tdcD, acs, KPN_01952, hycE, fdhF, hycF, hycB, hycC, hycG, hycD, ldhA, dld, yfiD, pflA, pflB, eutI, pta

Subsystem: Pyruvate Metabolism